# Acarbose and validamycin biosynthesis - Clostridium beijerinckii NCIMB 14988
KEGG pathway cbei00525
Organism: Clostridium beijerinckii NCIMB 14988 (Prokaryotes > Bacteria > Clostridia > Clostridium)
The steps and any description are KEGG's general ones. This genome's genes are matched to them by orthology.
Class: Metabolism > Biosynthesis of other secondary metabolites

## Reactions
Acarbose => Acarbose 7IV-phosphate. ATP + Acarbose <=> ADP + Acarbose 7IV-phosphate (R11184, EC 2.7.1.187). Catalysed by acarbose 7IV-phosphotransferase: LF65_05135.
D-Glucose 1-phosphate => dTDP-glucose. dTTP + D-Glucose 1-phosphate <=> Diphosphate + dTDP-glucose (R02328, EC 2.7.7.24). Catalysed by glucose-1-phosphate thymidylyltransferase: LF65_01147, LF65_01186, LF65_02907.
dTDP-glucose => dTDP-4-oxo-6-deoxy-D-glucose. dTDP-glucose <=> dTDP-4-oxo-6-deoxy-D-glucose + H2O (R06513, EC 4.2.1.46). Catalysed by dTDP-glucose 4,6-dehydratase: LF65_01150, LF65_01189, LF65_02933.

## Compounds on the reference map, across all species
D-Glucose 1-phosphate; dTDP-glucose; dTDP-4-amino-4,6-dideoxy-D-glucose; Acarbose; dTDP-4-oxo-6-deoxy-D-glucose; Validamycin A; 2-epi-5-epi-Valiolone; 2-epi-5-epi-Valiolone 7-phosphate; 5-epi-Valiolone 7-phosphate; 5-epi-Valiolone; 2-Keto-5-epi-valiolone; Valienone; Valienone 7-phosphate; Salbostatin; Cetoniacytone A; Validoxylamine A; alpha-D-Sedoheptulopyranose 7-phosphate; Acarbose 7IV-phosphate; 5-epi-Valiolol 7-phosphate; 1-epi-Valienol 7-phosphate; 1,7-Diphospho-1-epi-valienol; NDP-1-epi-valienol 7-phosphate; dTDP-acarviose-7-phosphate; 1-epi-Valienol 1-phosphate; NDP-1-epi-valienol; Salbostatin 6'-phosphate; Validamine 7-phosphate; Validone 7-phosphate; Validoxylamine A 7'-phosphate; 2-Amino-5-epi-valiolone; 2-Aminovalienone; Cetoniacytone B; Validamycin B; Valienol 1-phosphate; GDP-valienol; Valienol 7-phosphate

## Related pathways
Pentose phosphate pathway; Amino sugar and nucleotide sugar metabolism
